Cardiolipin Biosynthesis CL(16:0/18:1(11Z)/18:1(11Z)/22:5(7Z,10Z,13Z,16Z,19Z)) (SMP0027171, PW028048)

Organism: Homo sapiens
Category: Metabolic

Description:
Cardiolipin (CL) is an important component of the inner mitochondrial membrane where it constitutes about 20% of the total lipid composition. It is essential for the optimal function of numerous enzymes that are involved in mitochondrial energy metabolism. (Wikipedia) Cardiolipin biosynthesis occurs mainly in the mitochondria, but there also exists an alternative synthesis route for CDP-diacylglycerol that takes place in the endoplasmic reticulum. This second route may supplement this pathway. All membrane-localized enzymes are coloured dark green in the image. First, dihydroxyacetone phosphate (or glycerone phosphate) from glycolysis is used by the cytosolic enzyme glycerol-3-phosphate dehydrogenase [NAD(+)] to synthesize sn-glycerol 3-phosphate. Second, the mitochondrial outer membrane enzyme glycerol-3-phosphate acyltransferase esterifies an acyl-group to the sn-1 position of sn-glycerol 3-phosphate to form 1-acyl-sn-glycerol 3-phosphate (lysophosphatidic acid or LPA). Third, the enzyme 1-acyl-sn-glycerol-3-phosphate acyltransferase converts LPA into phosphatidic acid (PA or 1,2-diacyl-sn-glycerol 3-phosphate) by esterifying an acyl-group to the sn-2 position of the glycerol backbone. PA is then transferred to the inner mitochondrial membrane to continue cardiolipin synthesis. Fourth, magnesium-dependent phosphatidate cytidylyltransferase catalyzes the conversion of PA into CDP-diacylglycerol. Fifth, CDP-diacylglycerol--glycerol-3-phosphate 3-phosphatidyltransferase synthesizes phosphatidylglycerophosphate (PGP). Sixth, phosphatidylglycerophosphatase and protein-tyrosine phosphatase dephosphorylates PGP to form phosphatidylglycerol (PG). Last, cardiolipin synthase catalyzes the synthesis of cardiolipin by transferring a phosphatidyl group from a second CDP-diacylglycerol to PG. It requires a divalent metal cation cofactor.

Proteins:
Phosphatidate cytidylyltransferase 2 (CDS2, O95674); Cardiolipin synthase (CRLS1, Q9UJA2); CDP-diacylglycerol--glycerol-3-phosphate 3-phosphatidyltransferase, mitochondrial (PGS1, Q32NB8); Glycerol-3-phosphate acyltransferase 1, mitochondrial (GPAM, Q9HCL2); Glycerol-3-phosphate dehydrogenase [NAD(+)], cytoplasmic (GPD1, P21695); Phosphatidylglycerophosphatase and protein-tyrosine phosphatase 1 (PTPMT1, Q8WUK0); 1-acyl-sn-glycerol-3-phosphate acyltransferase epsilon (AGPAT5, Q9NUQ2)

Metabolites:
CDP-DG(16:0/18:1(11Z)); CDP-DG(18:1(11Z)/22:5(7Z,10Z,13Z,16Z,19Z)); CL(16:0/18:1(11Z)/18:1(11Z)/22:5(7Z,10Z,13Z,16Z,19Z)); Coenzyme A; Cytidine monophosphate; Cytidine triphosphate; Dihydroxyacetone phosphate; Glycerol 3-phosphate; Hydrogen Ion; LPA(16:0/0:0); NAD; NADH; PA(16:0/18:1(11Z)); PG(16:0/18:1(11Z)); PGP(16:0/18:1(11Z)); Palmityl-CoA; Phosphate; Pyrophosphate; Water; cis-Vaccenoyl-CoA

Steps:
1. NADH + Dihydroxyacetone phosphate + Hydrogen Ion => NAD + Glycerol 3-phosphate; catalyst: Glycerol-3-phosphate dehydrogenase [NAD(+)], cytoplasmic (GPD1)
2. Palmityl-CoA + Glycerol 3-phosphate => Coenzyme A + LPA(16:0/0:0); catalyst: Glycerol-3-phosphate acyltransferase 1, mitochondrial (GPAM)
3. LPA(16:0/0:0) + cis-Vaccenoyl-CoA => Coenzyme A + PA(16:0/18:1(11Z)); catalyst: 1-acyl-sn-glycerol-3-phosphate acyltransferase epsilon (AGPAT5)
4. Cytidine triphosphate + PA(16:0/18:1(11Z)) => CDP-DG(16:0/18:1(11Z)) + Pyrophosphate; catalyst: Phosphatidate cytidylyltransferase 2 (CDS2); EC 2.7.7.41
5. CDP-DG(16:0/18:1(11Z)) + Glycerol 3-phosphate => Cytidine monophosphate + PGP(16:0/18:1(11Z)); catalyst: CDP-diacylglycerol--glycerol-3-phosphate 3-phosphatidyltransferase, mitochondrial (PGS1); EC 2.7.8.5
6. Water + PGP(16:0/18:1(11Z)) => PG(16:0/18:1(11Z)) + Phosphate; catalyst: Phosphatidylglycerophosphatase and protein-tyrosine phosphatase 1 (PTPMT1)
7. CDP-DG(18:1(11Z)/22:5(7Z,10Z,13Z,16Z,19Z)) + PG(16:0/18:1(11Z)) => Cytidine monophosphate + CL(16:0/18:1(11Z)/18:1(11Z)/22:5(7Z,10Z,13Z,16Z,19Z)); catalyst: Cardiolipin synthase (CRLS1)

Linked pathways:
Glycolysis via Dihydroxyacetone phosphate

References:
PMID 16678169, PMID 21173190, PMID 22409430, PMID 18238778, PMID 16460752, PMID 24549054, PMID 7772607, PMID 14702039, PMID 17974005